EMBL GEMs Hungatella hathewayi WAL 18680: Oxidative Phosphorylation
Organism: Hungatella hathewayi WAL 18680
4 reactions and 5 genes.
The model file names no subsystems; reactions are grouped by the subsystem or pathway that their identifiers have in BiGG, VMH, KEGG or MetaCyc, so a group may be only a fragment of its pathway.

1. Calcium transport via ABC system, EC 3.6.3.8
   ATP [cytosol] + H2O [cytosol] + Calcium [extracellular space] -> ADP [cytosol] + Calcium [cytosol] + H+ [cytosol] + Phosphate [cytosol]
   Genes: NQ487_RS31280

2. L-Lactate dehydrogenase (ubiquinone), EC 1.1.2.3
   L-Lactate + Ubiquinone-8 -> Pyruvate + Ubiquinol-8  (cytosol)
   Genes: WP_006779853.1

3. L-Lactate dehydrogenase (menaquinone), EC 1.1.2.3
   L-Lactate + Menaquinone 8 -> Menaquinol 8 + Pyruvate  (cytosol)
   Genes: WP_006779853.1

4. Thioredoxin reductase (NADPH), EC 1.8.1.9
   H+ + NADPH + Oxidized thioredoxin -> NADP+ + Reduced thioredoxin  (cytosol)
   Genes: WP_006781779.1 or WP_006782200.1 or WP_006783152.1

Genes: NQ487_RS31280, WP_006779853.1, WP_006781779.1, WP_006782200.1, WP_006783152.1